Organism: Mus musculus
Category: Metabolic

Summary
A triglyceride (TG, triacylglycerol, TAG, or triacylglyceride) is an ester derived from glycerol and three fatty acids. Triglycerides are the main constituents of body fat in humans and other animals, as well as vegetable fat. They are also present in the blood to enable the bidirectional transference of adipose fat and blood glucose from the liver, and are a major component of human skin oils (Wikipedia). De novo biosynthesis of triglycerides is also known as the phosphatidic acid pathway, and it is mainly associated with the liver and adipose tissue. All membrane-localized enzymes are coloured dark green in the image. First, dihydroxyacetone phosphate (or glycerone phosphate) from glycolysis is used by the cytosolic enzyme glycerol-3-phosphate dehydrogenase [NAD(+)] to synthesize sn-glycerol 3-phosphate. Second, the mitochondrial outer membrane enzyme glycerol-3-phosphate acyltransferase esterifies an acyl-group to the sn-1 position of sn-glycerol 3-phosphate to form 1-acyl-sn-glycerol 3-phosphate (lysophosphatidic acid or LPA). The next three steps are localized to the endoplasmic reticulum membrane. The enzyme 1-acyl-sn-glycerol-3-phosphate acyltransferase converts LPA into phosphatidic acid (1,2-diacyl-sn-glycerol 3-phosphate) by esterifying an acyl-group to the sn-2 position of the glycerol backbone. Next, magnesium-dependent phosphatidate phosphatase catalyzes the conversion of phosphatidic acid into diacylglycerol. Last, the enzyme diacylglycerol O-acyltransferase synthesizes triacylglycerol from diacylglycerol and a fatty acyl-CoA.

Proteins
Diacylglycerol O-acyltransferase 1 (Dgat1, Q9Z2A7); Glycerol-3-phosphate acyltransferase 1, mitochondrial (Gpam, Q61586); Phosphatidate phosphatase LPIN1 (Lpin1, Q91ZP3); 1-acyl-sn-glycerol-3-phosphate acyltransferase beta (Agpat2, Q8K3K7); Glycerol-3-phosphate dehydrogenase [NAD(+)], cytoplasmic (Gpd1, P13707)

Metabolites
Arachidonyl-CoA; Coenzyme A; DG(14:1(9Z)/20:4(5Z,8Z,11Z,14Z)/0:0); Dihydroxyacetone phosphate; Erucoyl-CoA; Glycerol 3-phosphate; Hydrogen Ion; LPA(14:1(9Z)/0:0); Myristoleoyl-CoA; NAD; NADH; PA(14:1(9Z)/20:4(5Z,8Z,11Z,14Z)); Phosphate; TG(14:1(9Z)/20:4(5Z,8Z,11Z,14Z)/22:1(13Z)); Water

Reactions
1. NADH + Dihydroxyacetone phosphate + Hydrogen Ion => NAD + Glycerol 3-phosphate; enzyme: Glycerol-3-phosphate dehydrogenase [NAD(+)], cytoplasmic (Gpd1)
2. Myristoleoyl-CoA + Glycerol 3-phosphate => Coenzyme A + LPA(14:1(9Z)/0:0); enzyme: Glycerol-3-phosphate acyltransferase 1, mitochondrial (Gpam)
3. Transport: LPA(14:1(9Z)/0:0) [Mitochondrial Outer Membrane] => LPA(14:1(9Z)/0:0) [Endoplasmic Reticulum Membrane]
4. Arachidonyl-CoA + LPA(14:1(9Z)/0:0) => Coenzyme A + PA(14:1(9Z)/20:4(5Z,8Z,11Z,14Z)); enzyme: 1-acyl-sn-glycerol-3-phosphate acyltransferase beta (Agpat2)
5. Water + PA(14:1(9Z)/20:4(5Z,8Z,11Z,14Z)) => DG(14:1(9Z)/20:4(5Z,8Z,11Z,14Z)/0:0) + Phosphate; enzyme: Phosphatidate phosphatase LPIN1 (Lpin1)
6. DG(14:1(9Z)/20:4(5Z,8Z,11Z,14Z)/0:0) + Erucoyl-CoA => Coenzyme A + TG(14:1(9Z)/20:4(5Z,8Z,11Z,14Z)/22:1(13Z)); enzyme: Diacylglycerol O-acyltransferase 1 (Dgat1)

Linked pathways
Glycolysis via Dihydroxyacetone phosphate

Pathway: De Novo Triacylglycerol Biosynthesis TG(14:1(9Z)/20:4(5Z,8Z,11Z,14Z)/22:1(13Z)) (SMP0064670, PW065680)